halo_metacycmodel_100 (Halo-GEM): factor 430 biosynthesis
Organism: an organism that the file does not name
3 reactions and 2 genes.

1. uroporphyrinogen-III C-methyltransferase;uroporphyrin-III (C2)-methyltransferase;S-adenosyl-L-methionine:uroporphyrinogen-III C-methyltransferase;uroporphyrinogen-III (C2)-methyltransferase (UROPORIIIMETHYLTRANSA-RXN)
   S-Adenosyl-L-methionine + uroporphyrinogen-III → S-adenosyl-L-homocysteine + precorrin-1 + H+  (system)
   Genes: TD01GL000883 or TD01GL001649

2. uroporphyrinogen-III (C7)-methyltransferase;uroporphyrin-III (C7)-methyltransferase;precorrin-1 C-methyltransferase;S-adenosyl-L-methionine:precorrin-1 C-methyltransferase (RXN-8675)
   precorrin-1 + S-Adenosyl-L-methionine → S-adenosyl-L-homocysteine + precorrin-2  (system)
   Genes: TD01GL000883 or TD01GL001649

3. precorrin-2 dehydrogenase (DIMETHUROPORDEHYDROG-RXN), EC 1.3.1.76
   precorrin-2 + NAD+ → NADH + 2 H+ + sirohydrochlorin  (system)
   Genes: TD01GL000883 or TD01GL001649

Genes: TD01GL000883, TD01GL001649